Cardiolipin Biosynthesis CL(16:1(9Z)/18:0/16:1(9Z)/22:5(4Z,7Z,10Z,13Z,16Z)) (SMP0069058, PW070071)

Organism: Mus musculus
Category: Metabolic

Summary
Cardiolipin (CL) is an important component of the inner mitochondrial membrane where it constitutes about 20% of the total lipid composition. It is essential for the optimal function of numerous enzymes that are involved in mitochondrial energy metabolism (Wikipedia). Cardiolipin biosynthesis occurs mainly in the mitochondria, but there also exists an alternative synthesis route for CDP-diacylglycerol that takes place in the endoplasmic reticulum. This second route may supplement this pathway. All membrane-localized enzymes are coloured dark green in the image. First, dihydroxyacetone phosphate (or glycerone phosphate) from glycolysis is used by the cytosolic enzyme glycerol-3-phosphate dehydrogenase [NAD(+)] to synthesize sn-glycerol 3-phosphate. Second, the mitochondrial outer membrane enzyme glycerol-3-phosphate acyltransferase esterifies an acyl-group to the sn-1 position of sn-glycerol 3-phosphate to form 1-acyl-sn-glycerol 3-phosphate (lysophosphatidic acid or LPA). Third, the enzyme 1-acyl-sn-glycerol-3-phosphate acyltransferase converts LPA into phosphatidic acid (PA or 1,2-diacyl-sn-glycerol 3-phosphate) by esterifying an acyl-group to the sn-2 position of the glycerol backbone. PA is then transferred to the inner mitochondrial membrane to continue cardiolipin synthesis. Fourth, magnesium-dependent phosphatidate cytidylyltransferase catalyzes the conversion of PA into CDP-diacylglycerol. Fifth, CDP-diacylglycerol--glycerol-3-phosphate 3-phosphatidyltransferase synthesizes phosphatidylglycerophosphate (PGP). Sixth, phosphatidylglycerophosphatase and protein-tyrosine phosphatase dephosphorylates PGP to form phosphatidylglycerol (PG). Last, cardiolipin synthase catalyzes the synthesis of cardiolipin by transferring a phosphatidyl group from a second CDP-diacylglycerol to PG. It requires a divalent metal cation cofactor.

Steps
1. NADH + Dihydroxyacetone phosphate + Hydrogen Ion => NAD + Glycerol 3-phosphate; catalyst: Glycerol-3-phosphate dehydrogenase [NAD(+)], cytoplasmic (Gpd1)
2. Palmitoleyl-CoA + Glycerol 3-phosphate => Coenzyme A + LPA(16:1(9Z)/0:0); catalyst: Glycerol-3-phosphate acyltransferase 1, mitochondrial (Gpam)
3. Stearoyl-CoA + LPA(16:1(9Z)/0:0) => Coenzyme A + PA(16:1(9Z)/18:0); catalyst: 1-acyl-sn-glycerol-3-phosphate acyltransferase epsilon (Agpat5)
4. Transport: PA(16:1(9Z)/18:0) [Mitochondrial Outer Membrane] => PA(16:1(9Z)/18:0) [Mitochondrial Inner Membrane]
5. PA(16:1(9Z)/18:0) + Cytidine triphosphate => Pyrophosphate + CDP-DG(16:1(9Z)/18:0); catalyst: Phosphatidate cytidylyltransferase 2 (Cds2); EC 2.7.7.41
6. CDP-DG(16:1(9Z)/18:0) + Glycerol 3-phosphate => PGP(16:1(9Z)/18:0) + Cytidine monophosphate; catalyst: CDP-diacylglycerol--glycerol-3-phosphate 3-phosphatidyltransferase, mitochondrial (Pgs1); EC 2.7.8.5
7. PGP(16:1(9Z)/18:0) + Water => PG(16:1(9Z)/18:0) + Phosphate; catalyst: Phosphatidylglycerophosphatase and protein-tyrosine phosphatase 1 (Ptpmt1)
8. PG(16:1(9Z)/18:0) + CDP-DG(16:1(9Z)/22:5(4Z,7Z,10Z,13Z,16Z)) => Cytidine monophosphate + CL(16:1(9Z)/18:0/16:1(9Z)/22:5(4Z,7Z,10Z,13Z,16Z)); catalyst: Cardiolipin synthase (CMP-forming) (Crls1)

Linked pathways
Glycolysis via Dihydroxyacetone phosphate

Proteins
Glycerol-3-phosphate acyltransferase 1, mitochondrial (Gpam, Q61586); Phosphatidylglycerophosphatase and protein-tyrosine phosphatase 1 (Ptpmt1, Q66GT5); CDP-diacylglycerol--glycerol-3-phosphate 3-phosphatidyltransferase, mitochondrial (Pgs1, Q8BHF7); Phosphatidate cytidylyltransferase 2 (Cds2, Q99L43); 1-acyl-sn-glycerol-3-phosphate acyltransferase epsilon (Agpat5, Q9D1E8); Cardiolipin synthase (CMP-forming) (Crls1, Q80ZM8); Glycerol-3-phosphate dehydrogenase [NAD(+)], cytoplasmic (Gpd1, P13707)

Metabolites
CDP-DG(16:1(9Z)/18:0); CDP-DG(16:1(9Z)/22:5(4Z,7Z,10Z,13Z,16Z)); CL(16:1(9Z)/18:0/16:1(9Z)/22:5(4Z,7Z,10Z,13Z,16Z)); Coenzyme A; Cytidine monophosphate; Cytidine triphosphate; Dihydroxyacetone phosphate; Glycerol 3-phosphate; Hydrogen Ion; LPA(16:1(9Z)/0:0); NAD; NADH; PA(16:1(9Z)/18:0); PG(16:1(9Z)/18:0); PGP(16:1(9Z)/18:0); Palmitoleyl-CoA; Phosphate; Pyrophosphate; Stearoyl-CoA; Water